One subsystem of Lactobacillus reuteri strain 117w (Tjmoutinho/Lactobacillus), a genome-scale metabolic model of Limosilactobacillus reuteri: 10 reactions and 7 genes.
The model file names no subsystems; reactions are grouped by the subsystem or pathway that their identifiers have in BiGG, VMH, KEGG or MetaCyc, so a group may be only a fragment of its pathway.

1. 2-amino-4-hydroxy-6-(D-erythro-1,2,3-trihydroxypropyl)-7,8-dihydropteridine glycolaldehyde-lyase, EC 4.1.2.25
   Dihydroneopterin <=> Glycolaldehyde + 6-hydroxymethyl dihydropterin  (cytosol)
   Genes: 1598_._323_._peg_._481

2. ATP:2-amino-4-hydroxy-6-hydroxymethyl-7,8-dihydropteridine 6'-pyrophosphotransferase, EC 2.7.6.3
   ATP + 6-hydroxymethyl dihydropterin <=> AMP + H+ + 2-Amino-4-hydroxy-6-hydroxymethyl-7-8-dihydropteridinediphosphate  (cytosol)
   Genes: 1598_._323_._peg_._482

3. 2-amino-4-hydroxy-6-hydroxymethyl-7,8-dihydropteridine-diphosphate:4-aminobenzoate 2-amino-4-hydroxydihydropteridine-6-methenyltransferase, EC 2.5.1.15
   ABEE + 2-Amino-4-hydroxy-6-hydroxymethyl-7-8-dihydropteridinediphosphate => PPi + H+ + Dihydropteroate  (cytosol)
   Genes: 1598_._323_._peg_._486 or 1598_._323_._peg_._687

4. 2-amino-4-hydroxy-6-hydroxymethyl-7,8-dihydropteridine:4-aminobenzoate 2-amino-4-hydroxydihydropteridine-6-methenyltransferase, EC 2.5.1.15
   ABEE + 6-hydroxymethyl dihydropterin <=> H2O + Dihydropteroate  (cytosol)
   Genes: 1598_._323_._peg_._486 or 1598_._323_._peg_._687

5. 7,8-dihydropteroate:L-glutamate ligase (ADP-forming), EC 6.3.2.12, 6.3.2.17
   ATP + L-Glutamate + Dihydropteroate => ADP + Phosphate + H+ + Dihydrofolate  (cytosol)
   Genes: (1598_._323_._peg_._318 or 1598_._323_._peg_._484) and (1598_._323_._peg_._318 or 1598_._323_._peg_._484)

6. GTP 8,9-hydrolase, EC 3.5.4.16
   H2O + GTP => Formamidopyrimidine nucleoside triphosphate  (cytosol)
   Genes: 1598_._323_._peg_._483

7. formamidopyrimidine nucleoside triphosphate amidohydrolase, EC 3.5.4.16
   H2O + Formamidopyrimidine nucleoside triphosphate <=> Formate + H+ + 2,5-Diaminopyrimidine nucleoside triphosphate  (cytosol)
   Genes: 1598_._323_._peg_._483

8. 2,5-Diaminopyrimidine nucleoside triphosphate mutase, EC 3.5.4.16
   2,5-Diaminopyrimidine nucleoside triphosphate <=> 2,5-Diamino-6-(5'-triphosphoryl-3',4'-trihydroxy-2'-oxopentyl)- amino-4-oxopyrimidine  (cytosol)
   Genes: 1598_._323_._peg_._483

9. 2-Amino-4-hydroxy-6-(erythro-1,2,3-trihydroxypropyl) dihydropteridine triphosphate hydrolase, EC 3.5.4.16
   2,5-Diamino-6-(5'-triphosphoryl-3',4'-trihydroxy-2'-oxopentyl)- amino-4-oxopyrimidine => H2O + 7,8-Dihydroneopterin 3'-triphosphate  (cytosol)
   Genes: 1598_._323_._peg_._483

10. Tetrahydrofolate:L-glutamate gamma-ligase (ADP-forming), EC 6.3.2.17
   ATP + L-Glutamate + Tetrahydrofolate => ADP + Phosphate + H+ + THF-L-glutamate  (cytosol)
   Genes: (1598_._323_._peg_._318 or 1598_._323_._peg_._484) and (1598_._323_._peg_._318 or 1598_._323_._peg_._484)

Subsystem: Folate biosynthesis